One subsystem of NT5032 (franciscozorrilla/melanie_screen_GEMs), a genome-scale metabolic model of an organism or community that the file does not name: 136 reactions and 88 genes.
The model file names no subsystems; reactions are grouped by the subsystem or pathway that their identifiers have in BiGG, VMH, KEGG or MetaCyc, so a group may be only a fragment of its pathway.

1. Acyl-carrier protein synthase, EC 2.7.8.7
   Apoprotein + CoA => Acyl carrier protein + H+ + Adenosine 3',5'-bisphosphate  (cytosol)
   Genes: NZ_CP075979_1_320

2. 4-amino-4-deoxychorismate synthase, EC 2.6.1.85
   Chorismate + L-Glutamine => 4-amino-4-deoxychorismate + L-Glutamate  (cytosol)
   Genes: NZ_CP075979_1_1199 and NZ_CP075979_1_1200

3. 4-aminobenzoate synthase, EC 4.1.3.38
   4-amino-4-deoxychorismate => 4-Aminobenzoate + H+ + Pyruvate  (cytosol)
   Genes: NZ_CP075979_1_1201 or NZ_CP075979_1_1953

4. Dihydropteroate synthase, EC 2.5.1.15
   4-Aminobenzoate + 6-hydroxymethyl-dihydropterin pyrophosphate => Dihydropteroate + Diphosphate  (cytosol)
   Genes: NZ_CP075979_1_1204

5. Dihydrofolate synthase, EC 6.3.2.17
   ATP + Dihydropteroate + L-Glutamate => ADP + 7,8-Dihydrofolate + H+ + Phosphate  (cytosol)
   Genes: NZ_CP075979_1_2094

6. Dihydrofolate reductase, EC 1.5.1.3
   7,8-Dihydrofolate + H+ + NADPH <=> NADP+ + 5,6,7,8-Tetrahydrofolate  (cytosol)
   Genes: NZ_CP075979_1_47

7. 1-deoxy-D-xylulose 5-phosphate synthase, EC 2.2.1.7
   Glyceraldehyde 3-phosphate + H+ + Pyruvate => CO2 + 1-deoxy-D-xylulose 5-phosphate  (cytosol)
   Genes: NZ_CP075979_1_1998

8. 1-deoxy-D-xylulose reductoisomerase, EC 1.1.1.267
   1-deoxy-D-xylulose 5-phosphate + H+ + NADPH => 2-C-methyl-D-erythritol 4-phosphate + NADP+  (cytosol)
   Genes: NZ_CP075979_1_1875

9. 2-C-methyl-D-erythritol 4-phosphate cytidylyltransferase, EC 2.7.7.60
   2-C-methyl-D-erythritol 4-phosphate + CTP + H+ => 4-(cytidine 5'-diphospho)-2-C-methyl-D-erythritol + Diphosphate  (cytosol)
   Genes: NZ_CP075979_1_2609

10. 4-(cytidine 5'-diphospho)-2-C-methyl-D-erythritol kinase, EC 2.7.1.148
   4-(cytidine 5'-diphospho)-2-C-methyl-D-erythritol + ATP => 2-phospho-4-(cytidine 5'-diphospho)-2-C-methyl-D-erythritol + ADP + H+  (cytosol)
   Genes: NZ_CP075979_1_2398

11. 2-C-methyl-D-erythritol 2,4-cyclodiphosphate synthase, EC 4.6.1.12
   2-phospho-4-(cytidine 5'-diphospho)-2-C-methyl-D-erythritol => 2-C-methyl-D-erythritol 2,4-cyclodiphosphate + CMP  (cytosol)
   Genes: NZ_CP075979_1_2498

12. 2C-methyl-D-erythritol 2,4 cyclodiphosphate dehydratase
   2-C-methyl-D-erythritol 2,4-cyclodiphosphate + NADH => 1-hydroxy-2-methyl-2-(E)-butenyl 4-diphosphate + H2O + NAD+  (cytosol)
   Genes: NZ_CP075979_1_1873 or NZ_CP075979_1_908

13. 1-hydroxy-2-methyl-2-(E)-butenyl 4-diphosphate reductase (dmpp), EC 1.17.1.2
   H+ + 1-hydroxy-2-methyl-2-(E)-butenyl 4-diphosphate + NADH => Dimethylallyl diphosphate + H2O + NAD+  (cytosol)
   Genes: NZ_CP075979_1_1269

14. Dimethylallyltranstransferase, EC 2.5.1.1
   Dimethylallyl diphosphate + Isopentenyl diphosphate => Geranyl diphosphate + Diphosphate  (cytosol)
   Genes: NZ_CP075979_1_1999

15. Geranyltranstransferase, EC 2.5.1.10
   Geranyl diphosphate + Isopentenyl diphosphate => Farnesyl diphosphate + Diphosphate  (cytosol)
   Genes: NZ_CP075979_1_1720 or NZ_CP075979_1_1999

16. Heme O synthase, EC 2.5.1.-
   Farnesyl diphosphate + H2O + Protoheme => Heme O + Diphosphate  (cytosol)

17. Octaprenyl pyrophosphate synthase, EC 2.5.1.90
   Farnesyl diphosphate + 5 Isopentenyl diphosphate => All-trans-Octaprenyl diphosphate + 5 Diphosphate  (cytosol)

18. 1,4-dihydroxy-2-naphthoate octaprenyltransferase
   1,4-Dihydroxy-2-naphthoate + All-trans-Octaprenyl diphosphate => 2-Demethylmenaquinone 8 + CO2 + H+ + Diphosphate  (cytosol)

19. 1,4-dihydroxy-2-naphthoate octaprenyltransferase, EC 2.5.1.74
   1,4-Dihydroxy-2-naphthoate + H+ + All-trans-Octaprenyl diphosphate => 2-Demethylmenaquinol 8 + CO2 + Diphosphate  (cytosol)

20. S-adenosylmethione:2-demthylmenaquinole methyltransferase (menaquinone 8), EC 2.1.1.163
   2-Demethylmenaquinol 8 + S-Adenosyl-L-methionine => S-Adenosyl-L-homocysteine + H+ + Menaquinol 8  (cytosol)
   Genes: NZ_CP075979_1_201

21. Hydroxybenzoate octaprenyltransferase, EC 2.5.1.39
   4-Hydroxybenzoate + All-trans-Octaprenyl diphosphate => 3-Octaprenyl-4-hydroxybenzoate + Diphosphate  (cytosol)

22. Octaprenyl-hydroxybenzoate decarboxylase, EC 4.1.1.98
   3-Octaprenyl-4-hydroxybenzoate + H+ => 2-Octaprenylphenol + CO2  (cytosol)

23. 2-Octaprenylphenol hydroxylase
   2-Octaprenylphenol + 0.5 O2 => 2-Octaprenyl-6-hydroxyphenol  (cytosol)
   Genes: NZ_CP075979_1_2708

24. Undecaprenyl diphosphate synthase, EC 2.5.1, 2.5.1.31, 2.5.1.
   Farnesyl diphosphate + 8 Isopentenyl diphosphate => 8 Diphosphate + Undecaprenyl diphosphate  (cytosol)
   Genes: NZ_CP075979_1_1720 or NZ_CP075979_1_1877

25. 1-hydroxy-2-methyl-2-(E)-butenyl 4-diphosphate reductase (ipdp), EC 1.17.1.2
   H+ + 1-hydroxy-2-methyl-2-(E)-butenyl 4-diphosphate + NADH => H2O + Isopentenyl diphosphate + NAD+  (cytosol)
   Genes: NZ_CP075979_1_1269

26. Thiazole phosphate synthesis
   ATP + L-Cysteine + 1-deoxy-D-xylulose 5-phosphate + L-Tyrosine => 4-Methyl-5-(2-phosphoethyl)-thiazole + L-Alanine + AMP + CO2 + H+ + H2O + Diphosphate + 4-Hydroxy-benzyl alcohol  (cytosol)
   Genes: NZ_CP075979_1_116 or (NZ_CP075979_1_1577 and NZ_CP075979_1_1766) or (NZ_CP075979_1_1764 and NZ_CP075979_1_1765 and NZ_CP075979_1_1965) or (NZ_CP075979_1_1764 and NZ_CP075979_1_1765 and NZ_CP075979_1_2254)

27. Thiamine-phosphate diphosphorylase, EC 2.5.1.3
   2-Methyl-4-amino-5-hydroxymethylpyrimidine diphosphate + 4-Methyl-5-(2-phosphoethyl)-thiazole + H+ => Diphosphate + Thiamin monophosphate  (cytosol)
   Genes: NZ_CP075979_1_1503 or NZ_CP075979_1_1763

28. Thiamine-phosphate kinase, EC 2.7.4.16
   ATP + Thiamin monophosphate => ADP + Thiamine diphosphate  (cytosol)

29. Acidphosphatase, EC 3.1.3.2
   2 H2O + Thiamine diphosphate => H+ + 2 Phosphate + Thiamin  (cytosol)

30. Thiazole phosphate synthesis
   ATP + Dehydroglycine + 1-deoxy-D-xylulose 5-phosphate + H+ + IscS with bound sulfur + NADPH => 4-Methyl-5-(2-phosphoethyl)-thiazole + AMP + CO2 + 2 H2O + IscS sulfur acceptor protein + NADP+ + Diphosphate  (cytosol)
   Genes: NZ_CP075979_1_1965 or (NZ_CP075979_1_1764 and NZ_CP075979_1_1965) or (NZ_CP075979_1_1767 and NZ_CP075979_1_1965)

31. ISC Cysteine desulfuration
   L-Cysteine + IscS sulfur acceptor protein => L-Alanine + IscS with bound sulfur  (cytosol)
   Genes: NZ_CP075979_1_1965

32. ISC [2Fe-2S] regeneration
   [2Fe-1S] desulfurated iron-sulfur cluster + IscS with bound sulfur + IscU scaffold protein => 4 H+ + IscS sulfur acceptor protein + IscU with bound [2Fe-2S] cluster  (cytosol)
   Genes: NZ_CP075979_1_1964 and NZ_CP075979_1_1965

33. ISC [2Fe-2S] Synthesis II
   FADH2 + 2 Fe2+ + 2 IscS with bound sulfur + IscU with bound [2Fe-2S] cluster => FAD + 6 H+ + 2 IscS sulfur acceptor protein + IscU with two bound [2Fe-2S] clusters  (cytosol)
   Genes: NZ_CP075979_1_1964 and NZ_CP075979_1_1965

34. ISC [4Fe-4S] Reduction
   FADH2 + 2 H+ + IscU with two bound [2Fe-2S] clusters => FAD + IscU with bound [4Fe-4S] cluster  (cytosol)
   Genes: NZ_CP075979_1_1964 or (NZ_CP075979_1_1964 and NZ_CP075979_1_1965)

35. ISC [4Fe-4S] Transfer
   4 H+ + IscU with bound [4Fe-4S] cluster => [4Fe-4S] iron-sulfur cluster + IscU scaffold protein  (cytosol)
   Genes: NZ_CP075979_1_1964 or (NZ_CP075979_1_1964 and NZ_CP075979_1_1965)

36. Iron-sulfur cluster damage (peroxide, spontaneous)
   2 [4Fe-4S] iron-sulfur cluster + 2 H+ + Hydrogen peroxide => 2 [3Fe-4S] damaged iron-sulfur cluster + 2 Fe3+ + 2 H2O  (cytosol)
   Genes: none (spontaneous)

37. Iron-sulfur cluster repair
   [3Fe-4S] damaged iron-sulfur cluster + Fe2+ => [4Fe-4S] iron-sulfur cluster  (cytosol)
   Genes: NZ_CP075979_1_795

38. Lipoate synthase
   [4Fe-4S] iron-sulfur cluster + 2 S-Adenosyl-L-methionine + H+ + NAD+ + Octanoate (protein bound) => [2Fe-2S] iron-sulfur cluster + 2 5'-Deoxyadenosine + 2 Fe2+ + Lipoate (protein bound) + 2 L-Methionine + NADH  (cytosol)

39. Biotin synthase
   [2Fe-2S] iron-sulfur cluster + S-Adenosyl-L-methionine + Dethiobiotin => [2Fe-1S] desulfurated iron-sulfur cluster + Biotin + 5'-Deoxyadenosine + H+ + L-Methionine  (cytosol)
   Genes: NZ_CP075979_1_1706

40. SUF [2Fe-2S] regeneration
   [2Fe-1S] desulfurated iron-sulfur cluster + ATP + H2O + SufBCD scaffold complex + SufSE with bound sulfur => ADP + 5 H+ + Phosphate + SufBCD with bound [2Fe-2S] cluster + SufSE sulfur acceptor complex  (cytosol)
   Genes: NZ_CP075979_1_1630

41. SUF [2Fe-2S] Transfer
   4 H+ + SufBCD with bound [2Fe-2S] cluster => [2Fe-2S] iron-sulfur cluster + SufBCD scaffold complex  (cytosol)

42. SUF Cysteine desulfuration
   L-Cysteine + SufSE sulfur acceptor complex => L-Alanine + SufSE with bound sulfur  (cytosol)
   Genes: NZ_CP075979_1_1630

43. Biotin synthase, EC 2.8.1.6
   Dethiobiotin + 2 Sulfur <=> Biotin + Hydrogen sulfide  (cytosol)
   Genes: NZ_CP075979_1_2639

44. 5'-deoxyadenosine nuclosidase
   5'-Deoxyadenosine + H2O => 5'-deoxyribose + Adenine  (cytosol)

45. Ferrochelatase, EC 4.99.1.1
   Fe2+ + Protoporphyrin => 2 H+ + Protoheme  (cytosol)

46. Sirohydrochlorin ferrochelatase, EC 4.99.1.4
   Fe2+ + Sirohydrochlorin => 3 H+ + Siroheme  (cytosol)

47. ISC [2Fe-2S] Transfer
   4 H+ + IscU with bound [2Fe-2S] cluster => [2Fe-2S] iron-sulfur cluster + IscU scaffold protein  (cytosol)
   Genes: NZ_CP075979_1_1964 or (NZ_CP075979_1_1964 and NZ_CP075979_1_1965)

48. MoaD sulfuration (nadh, assumed)
   IscS with bound sulfur + MoaD Protein with bound AMP + NADH => AMP + IscS sulfur acceptor protein + MoaD Protein with thiocarboxylate + NAD+  (cytosol)
   Genes: NZ_CP075979_1_1965

49. Molybdopterin synthase
   Cyclic pyranopterin monophosphate + Cu2+ + 2 MoaD Protein with thiocarboxylate => 5 H+ + 2 MoaD Protein with carboxylate + Molybdopterin  (cytosol)
   Genes: NZ_CP075979_1_1969

50. Molybdopterin synthase sulfurylase
   ATP + H+ + MoaD Protein with carboxylate => MoaD Protein with bound AMP + Diphosphate  (cytosol)

51. Molybdopterin adenylyltransferase, EC 2.7.7.75
   ATP + H+ + Molybdopterin => Adenylated molybdopterin + Diphosphate  (cytosol)
   Genes: NZ_CP075979_1_2274

52. Bis-molybdenum cofactor synthase
   Molybdenum cofactor + Adenylated molybdopterin => AMP + Bis-molybdenum cofactor + Cu2+  (cytosol)
   Genes: NZ_CP075979_1_1973

53. Bis-molybdopterin guanine dinucleotide synthase (single GDP)
   Bis-molybdenum cofactor + GTP + H+ => Bis-molybdopterin mono-guanine dinucleotide + Diphosphate  (cytosol)
   Genes: NZ_CP075979_1_1972 or NZ_CP075979_1_1974

54. Bis-molybdopterin guanine dinucleotide synthase
   Bis-molybdopterin mono-guanine dinucleotide + GTP + H+ => Bis-molybdopterin guanine dinucleotide + Diphosphate  (cytosol)
   Genes: NZ_CP075979_1_1972 or NZ_CP075979_1_1974

55. Molybdenum cofactor synthase
   2 H+ + Molybdate + Adenylated molybdopterin => AMP + Cu2+ + H2O + Molybdenum cofactor  (cytosol)
   Genes: NZ_CP075979_1_1973

56. Molybdopterin guanine dinucleotide synthase
   GTP + H+ + Molybdenum cofactor => Molybdopterin guanine dinucleotide + Diphosphate  (cytosol)
   Genes: NZ_CP075979_1_1972 or NZ_CP075979_1_1974

57. Gamma-glutamylcysteine synthetase, EC 6.3.2.2
   ATP + L-Cysteine + L-Glutamate => ADP + Gamma-L-Glutamyl-L-cysteine + H+ + Phosphate  (cytosol)
   Genes: NZ_CP075979_1_1736

58. Glutathione synthetase, EC 6.3.2.3
   ATP + Gamma-L-Glutamyl-L-cysteine + Glycine => ADP + Reduced glutathione + H+ + Phosphate  (cytosol)

59. Glutathione oxidoreductase, EC 1.8.1.7
   Oxidized glutathione + H+ + NADPH <=> 2 Reduced glutathione + NADP+  (cytosol)

60. Glutamyl-tRNA synthetase, EC 6.1.1.24
   ATP + L-Glutamate + TRNA (Glu) => AMP + L-Glutamyl-tRNA(Glu) + Diphosphate  (cytosol)
   Genes: NZ_CP075979_1_1183

61. Glutamyl-tRNA reductase, EC 1.2.1.70
   L-Glutamyl-tRNA(Glu) + H+ + NADPH => L-Glutamate 1-semialdehyde + NADP+ + TRNA (Glu)  (cytosol)
   Genes: NZ_CP075979_1_1601

62. Glutamate-1-semialdehyde aminotransferase, EC 5.4.3.8
   L-Glutamate 1-semialdehyde <=> 5-Amino-4-oxopentanoate  (cytosol)
   Genes: NZ_CP075979_1_1596

63. Porphobilinogen synthase, EC 4.2.1.24
   2 5-Amino-4-oxopentanoate => H+ + 2 H2O + Porphobilinogen  (cytosol)
   Genes: NZ_CP075979_1_1597

64. Hydroxymethylbilane synthase, EC 4.3.1.8
   H2O + 4 Porphobilinogen => Hydroxymethylbilane + 4 Ammonium  (cytosol)
   Genes: NZ_CP075979_1_1599

65. Uroporphyrinogen-III synthase, EC 4.2.1.75
   Hydroxymethylbilane => H2O + Uroporphyrinogen III  (cytosol)
   Genes: NZ_CP075979_1_1598

66. Uroporphyrinogen methyltransferase, EC 2.1.1.107
   2 S-Adenosyl-L-methionine + Uroporphyrinogen III => 2 S-Adenosyl-L-homocysteine + Dihydrosirohydrochlorin + H+  (cytosol)
   Genes: NZ_CP075979_1_1598

67. Sirohydrochlorin dehydrogenase (NAD), EC 1.3.1.76
   Dihydrosirohydrochlorin + NAD+ => H+ + NADH + Sirohydrochlorin  (cytosol)

68. SHCHD3
   Dihydrosirohydrochlorin + NAD+ => H+ + NADH + Sirohydrochlorin 2  (cytosol)

69. Uroporphyrinogen decarboxylase (uroporphyrinogen III), EC 4.1.1.37
   4 H+ + Uroporphyrinogen III => 4 CO2 + Coproporphyrinogen III  (cytosol)

70. Coproporphyrinogen oxidase (O2 required), EC 1.3.3.3
   Coproporphyrinogen III + 2 H+ + O2 => 2 CO2 + 2 H2O + Protoporphyrinogen IX  (cytosol)
   Genes: NZ_CP075979_1_2110

71. Protoporphyrinogen oxidase (aerobic), EC 1.3.3.4
   1.5 O2 + Protoporphyrinogen IX => 3 H2O + Protoporphyrin  (cytosol)
   Genes: NZ_CP075979_1_2389

72. FCLT2
   Protoporphyrin + Iron(II) mycobactin T => 2 H+ + Protoheme + Mycobactin T  (cytosol)

73. 4-amino-2-methyl-5-phosphomethylpyrimidine synthetase
   5-amino-1-(5-phospho-D-ribosyl)imidazole + H2O + NAD+ => 4-Amino-2-methyl-5-phosphomethylpyrimidine + 2 Formate + 3 H+ + NADH  (cytosol)
   Genes: NZ_CP075979_1_690

74. Phosphomethylpyrimidine kinase, EC 2.7.4.7
   4-Amino-2-methyl-5-phosphomethylpyrimidine + ATP => 2-Methyl-4-amino-5-hydroxymethylpyrimidine diphosphate + ADP  (cytosol)
   Genes: NZ_CP075979_1_1505

75. 2-Methyl-4-amino-5-hydroxymethylpyrimidine diphosphatase
   2-Methyl-4-amino-5-hydroxymethylpyrimidine diphosphate + H2O => 4-Amino-2-methyl-5-phosphomethylpyrimidine + H+ + Phosphate  (cytosol)
   Genes: NZ_CP075979_1_616

76. L-aspartate oxidase
   L-Aspartate + Menaquinone 8 => H+ + Iminoaspartate + Menaquinol 8  (cytosol)

77. Quinolinate synthase, EC 2.5.1.72
   Dihydroxyacetone phosphate + Iminoaspartate => 2 H2O + Phosphate + Quinolinate  (cytosol)
   Genes: NZ_CP075979_1_411

78. Nicotinate-nucleotide diphosphorylase (carboxylating), EC 2.4.2.19
   2 H+ + 5-Phospho-alpha-D-ribose 1-diphosphate + Quinolinate => CO2 + Nicotinate D-ribonucleotide + Diphosphate  (cytosol)
   Genes: NZ_CP075979_1_413

79. L-aspartate oxidase, EC 1.5.99
   L-Aspartate + Fumarate => H+ + Iminoaspartate + Succinate  (cytosol)

80. L-aspartate oxidase, EC 1.4.3.16
   L-Aspartate + O2 => H+ + Hydrogen peroxide + Iminoaspartate  (cytosol)

81. Biotin synthase, EC 2.8.1.6
   S-Adenosyl-L-methionine + Dethiobiotin + Sulfur => Biotin + 5'-Deoxyadenosine + H+ + L-Methionine  (cytosol)
   Genes: NZ_CP075979_1_1706

82. Cobinamide adenyltransferase, EC 2.5.1.17
   ATP + Cobinamide + H+ <=> Adenosyl cobinamide + Inorganic triphosphate  (cytosol)
   Genes: NZ_CP075979_1_2084

83. Cob(I)alamin adenosyltransferase, EC 2.5.1.17
   ATP + Cob(I)alamin + H+ <=> Adenosylcobalamin + Inorganic triphosphate  (cytosol)
   Genes: NZ_CP075979_1_2084

84. Cobinamide adenyltransferase
   ATP + Cobinamide + H2O => Adenosyl cobinamide + Phosphate + Diphosphate  (cytosol)

85. Cob(I)alamin adenosyltransferase, EC 2.5.1.17
   ATP + Cob(I)alamin + H2O => Adenosylcobalamin + Phosphate + Diphosphate  (cytosol)

86. Chorismate pyruvate lyase, EC 4.1.3.40
   Chorismate => 4-Hydroxybenzoate + Pyruvate  (cytosol)

87. Cyclic pyranopterin monophosphate synthase, EC 4.1.99.18
   GTP + H2O => Cyclic pyranopterin monophosphate + Diphosphate  (cytosol)
   Genes: NZ_CP075979_1_2271 or (NZ_CP075979_1_1970 and NZ_CP075979_1_2271)

88. 1,4-dihydroxy-2-napthoyl-CoA synthase
   H+ + O-Succinylbenzoyl-CoA => 1,4-dihydroxy-2-napthoyl-CoA + H2O  (cytosol)

89. 1,4-dihydroxy-2-napthoyl-CoA thioesterase
   1,4-dihydroxy-2-napthoyl-CoA + H2O => CoA + 1,4-Dihydroxy-2-naphthoate + H+  (cytosol)
   Genes: NZ_CP075979_1_1373

90. Flavin reductase, EC 1.5.1.41
   H+ + NADPH + Riboflavin => NADP+ + Reduced riboflavin  (cytosol)
   Genes: NZ_CP075979_1_209

91. Flavin reductase (NAD), EC 1.5.1.41
   H+ + NADH + Riboflavin => NAD+ + Reduced riboflavin  (cytosol)
   Genes: NZ_CP075979_1_209

92. Glutathione hydralase (periplasmic), EC 3.4.19, 3.4.19.13
   Reduced glutathione + H2O => Cys-Gly + L-Glutamate  (periplasm)

93. GTP cyclohydrolase I, EC 3.5.4.16
   GTP + H2O => 2-Amino-4-hydroxy-6-(erythro-1,2,3-trihydroxypropyl)dihydropteridine triphosphate + Formate + H+  (cytosol)
   Genes: NZ_CP075979_1_1202

94. Dihydroneopterin triphosphate pyrophosphatase, EC 3.6.1.67
   2-Amino-4-hydroxy-6-(erythro-1,2,3-trihydroxypropyl)dihydropteridine triphosphate + H2O => Dihydroneopterin monophosphate + H+ + Diphosphate  (cytosol)
   Genes: NZ_CP075979_1_1502 or NZ_CP075979_1_817 or NZ_CP075979_1_979

95. Dihydroneopterin monophosphate dephosphorylase, EC 3.6.1.-
   Dihydroneopterin monophosphate + H2O => Dihydroneopterin + Phosphate  (cytosol)
   Genes: NZ_CP075979_1_1502

96. Dihydroneopterin aldolase reversible, EC 4.1.2.25
   Dihydroneopterin <=> 6-hydroxymethyl dihydropterin + Glycolaldehyde  (cytosol)

97. 6-hydroxymethyl-dihydropterin pyrophosphokinase, EC 2.7.6.3
   6-hydroxymethyl dihydropterin + ATP => 6-hydroxymethyl-dihydropterin pyrophosphate + AMP + H+  (cytosol)

98. GTP diphosphokinase, EC 2.7.6.5
   ATP + GTP => AMP + Guanosine 3'-diphosphate 5'-triphosphate + H+  (cytosol)
   Genes: NZ_CP075979_1_2113 or NZ_CP075979_1_658

99. Guanosine 3'-diphosphate 5'-triphosphate 3'-diphosphatase, EC 3.1.7.2
   Guanosine 3'-diphosphate 5'-triphosphate + H2O => GTP + Diphosphate  (cytosol)

100. Hydroxyethylthiazole kinase, EC 2.7.1.50
   4-Methyl-5-(2-hydroxyethyl)-thiazole + ATP => 4-Methyl-5-(2-phosphoethyl)-thiazole + ADP + H+  (cytosol)
   Genes: NZ_CP075979_1_1504 or NZ_CP075979_1_321

101. Hydroxymethylpyrimidine kinase (ATP), EC 2.7.1.49
   4-Amino-5-hydroxymethyl-2-methylpyrimidine + ATP => 4-Amino-2-methyl-5-phosphomethylpyrimidine + ADP + H+  (cytosol)
   Genes: NZ_CP075979_1_1505 or NZ_CP075979_1_2500

102. Isochorismate synthase, EC 5.4.4.2
   Chorismate <=> Isochorismate  (cytosol)

103. Isochorismatase, EC 3.3.2.1
   H2O + Isochorismate => 2,3-Dihydro-2,3-dihydroxybenzoate + Pyruvate  (cytosol)

104. 2,3-dihydro-2,3-dihydroxybenzoate dehydrogenase, EC 1.3.1.28
   2,3-Dihydro-2,3-dihydroxybenzoate + NAD+ <=> 2,3-Dihydroxybenzoate + H+ + NADH  (cytosol)
   Genes: NZ_CP075979_1_382

105. 2,3-dihydroxybenzoate adenylate synthase, EC 2.7.7.58
   2,3-Dihydroxybenzoate + ATP => (2,3-Dihydroxybenzoyl)adenylate + Diphosphate  (cytosol)

106. Enterochelin synthase
   3 (2,3-Dihydroxybenzoyl)adenylate + 3 L-seryl-AMP => 6 AMP + Enterochelin + 9 H+  (cytosol)

107. Lipoyl(octanoyl) transferase
   H+ + Octanoyl-ACP (n-C8:0ACP) => Acyl carrier protein + Octanoate (protein bound)  (cytosol)

108. 3-methyl-2-oxobutanoate hydroxymethyltransferase, EC 2.1.2.11
   3-Methyl-2-oxobutanoate + H2O + 5,10-Methylenetetrahydrofolate => 2-Dehydropantoate + 5,6,7,8-Tetrahydrofolate  (cytosol)

109. 2-dehydropantoate 2-reductase, EC 1.1.1.169
   2-Dehydropantoate + H+ + NADPH => NADP+ + (R)-Pantoate  (cytosol)
   Genes: NZ_CP075979_1_807

110. Pantothenate synthase, EC 6.3.2.1
   Beta-Alanine + ATP + (R)-Pantoate => AMP + H+ + (R)-Pantothenate + Diphosphate  (cytosol)

111. Pantothenate kinase, EC 2.7.1.33
   ATP + (R)-Pantothenate => D-4'-Phosphopantothenate + ADP + H+  (cytosol)
   Genes: NZ_CP075979_1_1950 or NZ_CP075979_1_2647

112. Phosphopantothenate-cysteine ligase, EC 6.3.2.5
   D-4'-Phosphopantothenate + CTP + L-Cysteine => N-((R)-4-Phosphopantothenoyl)-L-cysteine + CMP + H+ + Diphosphate  (cytosol)
   Genes: NZ_CP075979_1_1926

113. Phosphopantothenoylcysteine decarboxylase, EC 4.1.1.36
   N-((R)-4-Phosphopantothenoyl)-L-cysteine + H+ => CO2 + Pantetheine 4'-phosphate  (cytosol)
   Genes: NZ_CP075979_1_1926

114. Pantetheine-phosphate adenylyltransferase, EC 2.7.7.3
   ATP + H+ + Pantetheine 4'-phosphate => Dephospho-CoA + Diphosphate  (cytosol)
   Genes: NZ_CP075979_1_1293 or NZ_CP075979_1_1909

115. Dephospho-CoA kinase, EC 2.7.1.24
   ATP + Dephospho-CoA => ADP + CoA + H+  (cytosol)
   Genes: NZ_CP075979_1_2180

116. NAD diphosphatase, EC 3.6.1.9
   H2O + NAD+ => AMP + 2 H+ + NMN  (cytosol)
   Genes: NZ_CP075979_1_2438 or NZ_CP075979_1_597

117. Nicotinamide-nucleotide adenylyltransferase, EC 2.7.7.18
   ATP + H+ + NMN => NAD+ + Diphosphate  (cytosol)
   Genes: NZ_CP075979_1_615

118. NAD kinase, EC 2.7.1.23
   ATP + NAD+ => ADP + H+ + NADP+  (cytosol)
   Genes: NZ_CP075979_1_1996

119. NAD nucleosidase, EC 3.5.1.-
   H2O + NAD+ => ADPribose + H+ + Nicotinamide  (cytosol)

120. Nicotinamidase, EC 3.5.1.19
   H2O + Nicotinamide => Nicotinate + Ammonium  (cytosol)
   Genes: NZ_CP075979_1_592

121. NAD synthase (nh3), EC 6.3.1.5
   ATP + Deamino-NAD+ + Ammonium => AMP + H+ + NAD+ + Diphosphate  (cytosol)
   Genes: NZ_CP075979_1_1242

122. Naphthoate synthase, EC 4.1.3.36
   O-Succinylbenzoyl-CoA => CoA + 1,4-Dihydroxy-2-naphthoate  (cytosol)

123. Octanoate non-lipoylated apo domain ligase
   ATP + H+ + Octanoate (n-C8:0) => AMP + Octanoate (protein bound) + Diphosphate  (cytosol)

124. Riboflavin kinase, EC 2.7.1.26
   ATP + Riboflavin => ADP + FMN + H+  (cytosol)
   Genes: NZ_CP075979_1_1863

125. FMN adenylyltransferase, EC 2.7.7.2
   ATP + FMN + H+ => FAD + Diphosphate  (cytosol)
   Genes: NZ_CP075979_1_1863

126. FMN reductase, EC 1.5.1.42
   FMN + H+ + NADH => Reduced FMN + NAD+  (cytosol)
   Genes: NZ_CP075979_1_1449

127. Ribosylnicotinamide kinase, EC 2.7.1.22
   ATP + N Ribosylnicotinamide C11H15N2O5 => ADP + H+ + NMN  (cytosol)
   Genes: NZ_CP075979_1_754

128. (L-seryl)adenylate synthase
   ATP + H+ + L-Serine <=> Diphosphate + L-seryl-AMP  (cytosol)

129. Tyrosine lyase, EC 4.1.99.19
   S-Adenosyl-L-methionine + NADPH + L-Tyrosine => P-Cresol + 5'-Deoxyadenosine + Dehydroglycine + H+ + L-Methionine + NADP+  (cytosol)
   Genes: NZ_CP075979_1_1765

130. Hypothetical enyme, EC 3.1.3.74
   H2O + Pyridoxamine 5'-phosphate => Phosphate + Pyridoxamine  (cytosol)

131. Pyridoxamine kinase, EC 2.7.1.35
   ATP + Pyridoxamine => ADP + H+ + Pyridoxamine 5'-phosphate  (cytosol)
   Genes: NZ_CP075979_1_2500

132. Pyridoxine 5'-phosphate oxidase (anaerboic
   NAD+ + Pyridoxine 5'-phosphate => H+ + NADH + Pyridoxal 5'-phosphate  (cytosol)

133. Pyridoxal 5-phosphate phosphatase, EC 3.1.3.74
   H2O + Pyridoxal 5'-phosphate => Phosphate + Pyridoxal  (cytosol)
   Genes: NZ_CP075979_1_1732 or NZ_CP075979_1_425 or NZ_CP075979_1_616

134. Pyridoxal kinase, EC 2.7.1.35
   ATP + Pyridoxal => ADP + H+ + Pyridoxal 5'-phosphate  (cytosol)
   Genes: NZ_CP075979_1_2500

135. Pyridoxine 5-phosphate phosphatase, EC 3.1.3.74
   H2O + Pyridoxine 5'-phosphate => Phosphate + Pyridoxine  (cytosol)
   Genes: NZ_CP075979_1_425

136. Pyridoxine kinase, EC 2.7.1.35
   ATP + Pyridoxine => ADP + H+ + Pyridoxine 5'-phosphate  (cytosol)
   Genes: NZ_CP075979_1_2500

Genes: NZ_CP075979_1_616, NZ_CP075979_1_320, NZ_CP075979_1_1201, NZ_CP075979_1_1953, NZ_CP075979_1_1199, NZ_CP075979_1_1200, NZ_CP075979_1_201, NZ_CP075979_1_690, NZ_CP075979_1_1973, NZ_CP075979_1_1972, NZ_CP075979_1_1974, NZ_CP075979_1_2639, NZ_CP075979_1_1706, NZ_CP075979_1_2084, NZ_CP075979_1_2398, NZ_CP075979_1_2271, NZ_CP075979_1_1970, NZ_CP075979_1_2110, NZ_CP075979_1_382, NZ_CP075979_1_47, NZ_CP075979_1_2094, NZ_CP075979_1_1373, NZ_CP075979_1_1204, NZ_CP075979_1_1999, NZ_CP075979_1_1269, NZ_CP075979_1_1502, NZ_CP075979_1_817, NZ_CP075979_1_979, NZ_CP075979_1_2180, NZ_CP075979_1_807, NZ_CP075979_1_1875, NZ_CP075979_1_1998, NZ_CP075979_1_795, NZ_CP075979_1_209, NZ_CP075979_1_1863, NZ_CP075979_1_1449, NZ_CP075979_1_1596, NZ_CP075979_1_1736, NZ_CP075979_1_1601, NZ_CP075979_1_1183, NZ_CP075979_1_1720, NZ_CP075979_1_1202, NZ_CP075979_1_2113, NZ_CP075979_1_658, NZ_CP075979_1_1504, NZ_CP075979_1_321, NZ_CP075979_1_1599, NZ_CP075979_1_1505, NZ_CP075979_1_2500, NZ_CP075979_1_1964, NZ_CP075979_1_1965, NZ_CP075979_1_1873, NZ_CP075979_1_908, NZ_CP075979_1_2498, NZ_CP075979_1_2609, NZ_CP075979_1_2274, NZ_CP075979_1_1969, NZ_CP075979_1_2438, NZ_CP075979_1_597, NZ_CP075979_1_1996, NZ_CP075979_1_1242, NZ_CP075979_1_615, NZ_CP075979_1_592, NZ_CP075979_1_413, NZ_CP075979_1_2708, NZ_CP075979_1_425, NZ_CP075979_1_1950, NZ_CP075979_1_2647, NZ_CP075979_1_1597, NZ_CP075979_1_1926, NZ_CP075979_1_2389, NZ_CP075979_1_1293, NZ_CP075979_1_1909, NZ_CP075979_1_1732, NZ_CP075979_1_411, NZ_CP075979_1_754, NZ_CP075979_1_1630, NZ_CP075979_1_116, NZ_CP075979_1_1577, NZ_CP075979_1_1766, NZ_CP075979_1_1764, NZ_CP075979_1_1765, NZ_CP075979_1_2254, NZ_CP075979_1_1767, NZ_CP075979_1_1503, NZ_CP075979_1_1763, NZ_CP075979_1_1877, NZ_CP075979_1_1598

Subsystem: Cofactor and Prosthetic Group Biosynthesis